Pathway: Two-component system - Thermotoga sp. RQ7
KEGG pathway thr02020
Organism: Thermotoga sp. RQ7 (Prokaryotes > Bacteria > Thermotogota > Thermotoga)
Genes are placed on KEGG's reference pathway by orthology. The organism may not use every step.
Class: Environmental Information Processing > Signal transduction

Two-component signal transduction systems enable bacteria to sense, respond, and adapt to changes in their environment or in their intracellular state. Each two-component system consists of a sensor protein-histidine kinase (HK) and a response regulator (RR). In the prototypical two-component pathway, the sensor HK phosphorylates its own conserved His residue in response to a signal(s) in the environment. Subsequently, the phosphoryl group of HK is transferred onto a specific Asp residue on the RR. The activated RR can then effect changes in cellular physiology, often by regulating gene expression. Two-component pathways thus often enable cells to sense and respond to stimuli by inducing changes in transcription.

## Interactions and regulation (reference wiring, genes placed by orthology)
- Orthophosphate is linked to TRQ7_05100 [phoR] (relation type not given).
- The complex of TRQ7_01160 [cheA] + TRQ7_00045 [mcp] group (TRQ7_00045 [mcp], TRQ7_02705 [mcp], TRQ7_04840 [mcp], TRQ7_06780 [mcp]) + TRQ7_01075 [cheW]/TRQ7_01165 [cheW] activates TRQ7_01170 [cheY] and TRQ7_02805 [cheB] by phosphorylation.
- TRQ7_02805 [cheB] inhibits TRQ7_00045 [mcp] group by demethylation.
- TRQ7_02515 [cheR] activates TRQ7_00045 [mcp] group by methylation.
- TRQ7_04545 [flgM] inhibits TRQ7_00125 [fliA].

## Genes
- TRQ7_05100: histidine kinase [K07636; EC 2.7.13.3]
- TRQ7_04185: alkaline phosphatase [K01077; EC 3.1.3.1]
- TRQ7_08020: phosphate ABC transporter substrate-binding protein [K02040]
- TRQ7_01945: serine protease [K04771; EC 3.4.21.107]
- TRQ7_00860: flagellin [K02406]
- TRQ7_04315: flagellin [K02406]
- TRQ7_00125: RNA polymerase sigma70 [K02405]
- TRQ7_01295: flagellar motor protein MotP [K02556]
- dnaA (TRQ7_00005): chromosomal replication initiation protein [K02313]
- TRQ7_02100: malate dehydrogenase [K00027; EC 1.1.1.38]
- TRQ7_03640: carbon storage regulator [K03563]
- TRQ7_09530: glutamine synthetase [K01915; EC 6.3.1.2]
- TRQ7_07980: type IV pilin [K02650]
- TRQ7_02515: chemotaxis protein CheR [K00575; EC 2.1.1.80]
- TRQ7_00045: chemotaxis protein [K03406]
- TRQ7_02705: chemotaxis protein [K03406]
- TRQ7_04840: chemotaxis protein [K03406]
- TRQ7_06780: chemotaxis protein [K03406]
- TRQ7_01075: chemotaxis protein CheW [K03408]
- TRQ7_01165: chemotaxis protein CheW [K03408]
- TRQ7_01160: chemotaxis protein CheA [K03407; EC 2.7.13.3]
- TRQ7_01170: chemotaxis protein CheY [K03413]
- TRQ7_02805: chemotaxis protein CheY [K03412; EC 3.1.1.61, 3.5.1.44]
- TRQ7_03240: C4-dicarboxylate ABC transporter [K11688]
- TRQ7_01520: sugar transporter [K01991]
- TRQ7_09150: UDP-N-acetylglucosamine 2-epimerase [K01791; EC 5.1.3.14]
- TRQ7_07005: endoglucanase [K01179; EC 3.2.1.4]
- TRQ7_09085: peptidase M42 [K01179; EC 3.2.1.4]
- TRQ7_04545: flagellar biosynthesis anti-sigma factor FlgM [K02398]
